Nitrogen cycle - Marinomonas pontica
KEGG pathway mpon01310
Organism: Marinomonas pontica (Prokaryotes > Bacteria > other Gammaproteobacteria > Marinomonas)
Derived from the reference map by orthology, which does not show that the pathway is active here.
Only part of this genome's gene assignments is listed here.
Class: Pathway map

This map is essentially the same as map00910 Nitrogen metabolism, but an emphasis here is how chemical compounds are transformed as a biogeochemical cycle and how different microorganisms are involved in specific transformation processes represented by KEGG module M numbers. They include: nitrogen fixation of converting atmospheric nitrogen to ammonia by diazotrophs, such as Rhizobium and Klebsiella, nitrification or oxidation of ammonia to nitrite and nitrate by denitrifying bacteria, such as Nitrosospira, denitrification or reduction of nitrate ultimately to molecular nitrogen by denitrifying bacteria, such as Pseudomonas, dissimilatory nitrate reduction from nitrate to ammonia by many bacteria including Enterobacteria, and annamox or anaerobic ammonium oxidation for conversion of nitrite and ammonium ion directly to molecular nitrogen by certain Planctomycetota. In the nitrogen cycle, eukaryotes are involved only in the energy-consuming assimilatory nitrate reduction. More details of organism groups responsible for each transformation step can be viewed from Taxonomy mapping.

Assimilatory nitrate reduction, nitrate => ammonia (module M00531, partly present):
1. Nitrate => Nitrite. Nitrite + Acceptor + H2O <=> Nitrate + Reduced acceptor (R00798, EC 1.7.99.-). Catalysed by assimilatory nitrate reductase catalytic subunit: narB (MACH16_19850).
2. Nitrite => Ammonia. Ammonia + 3 NAD+ + 2 H2O <=> Nitrite + 3 NADH + 3 H+ (R00787, EC 1.7.1.15, 1.7.1.4). Catalysed by nitrite reductase (NADH) large subunit: MACH16_19870; nitrite reductase (NADH) small subunit: MACH16_19860; nitrite reductase [NAD(P)H] large subunit: MACH16_19880. Alternatively: Ammonia + 3 NADP+ + 2 H2O <=> Nitrite + 3 NADPH + 3 H+ (R00789, EC 1.7.1.4). Catalysed by nitrite reductase [NAD(P)H] large subunit: MACH16_19880.
